One subsystem of Path2Models BMID000000141171, a genome-scale metabolic model of Treponema pallidum subsp. pertenue (strain CDC2): 3 reactions and 3 genes.
The model assigns no subsystems; reactions are grouped by the KEGG pathway of their KEGG reaction, so a group may be only a fragment of its pathway. Arrows are two-way because the pipeline did not curate directions.

1. acetyl-CoA:phosphate acetyltransferase, EC 2.3.1.8
   CoA + acetyl phosphate(2-) <-> acetyl-CoA(4-) + phosphate  (intracellular)
   Genes: TPECDC2_0094

2. ATP:acetate phosphotransferase, EC 2.7.2.1, 2.7.2.15
   acetyl phosphate(2-) + ADP <-> acetate + ATP  (intracellular)
   Genes: TPECDC2_0476

3. L-glutamate:NAD+ oxidoreductase (deaminating), EC 1.4.1.2, 1.4.1.3, 1.4.1.4
   H2O + NAD(+) + L-glutamate <-> H(+) + NADH(2-) + NH4(+) + 2-oxoglutarate  (intracellular)
   Genes: TPECDC2_0735

Genes: TPECDC2_0094, TPECDC2_0476, TPECDC2_0735

Subsystem: Taurine and hypotaurine metabolism